One subsystem of SRR9222242.asm1 (Gibbons-Lab/2021_microbiome_course_data), a genome-scale metabolic model of an organism or community that the file does not name: 16 reactions and 18 genes.
The model file names no subsystems; reactions are grouped by the subsystem or pathway that their identifiers have in BiGG, VMH, KEGG or MetaCyc, so a group may be only a fragment of its pathway.

- Aminoacetone + H+ + Nicotinamide adenine dinucleotide - reduced <=> 1-Aminopropan-2-ol + Nicotinamide adenine dinucleotide in the cytosol. Aminopropanol dehydrogenase reversible (EC 1.1.1.75, 2.3.1.37), encoded by k141_74_38. Rhea 16517, 16518; KEGG R03759; MetaNetX MNXR95894.
- L-Aspartate + ATP <=> 4-Phospho-L-aspartate + ADP in the cytosol. Aspartate kinase (EC 2.7.2.4), encoded by k141_39_34 or k141_98_7 or k141_98_99. Rhea 23776, 23777; KEGG R00480; MetaNetX MNXR96085.
- L-Aspartate 4-semialdehyde + Nicotinamide adenine dinucleotide phosphate + Phosphate <=> 4-Phospho-L-aspartate + H+ + Nicotinamide adenine dinucleotide phosphate - reduced in the cytosol. Aspartate-semialdehyde dehydrogenase (EC 1.2.1.11), encoded by k141_97_11. Rhea 24284, 24285; KEGG R02291; MetaNetX MNXR96039.
- L-Allo-threonine + Nicotinamide adenine dinucleotide phosphate <=> L-2-Amino-3-oxobutanoate + H+ + Nicotinamide adenine dinucleotide phosphate - reduced in the cytosol. L-allo-threonine dehydrogenase (EC 1.1.1.381), encoded by k141_63_30. Rhea 30055, 30056; KEGG R10851; MetaNetX MNXR96121.
- L-Homoserine + Nicotinamide adenine dinucleotide phosphate <=> L-Aspartate 4-semialdehyde + H+ + Nicotinamide adenine dinucleotide phosphate - reduced in the cytosol. Homoserine dehydrogenase (NADPH) (EC 1.1.1.3), encoded by k141_98_7 or k141_98_99. Rhea 15761, 15762; KEGG R01775; MetaNetX MNXR100734.
- L-Aspartate 4-semialdehyde + Pyruvate => 2,3-Dihydrodipicolinate + 2 H2O + H+ in the cytosol. Dihydrodipicolinate synthase, encoded by k141_97_10. Rhea 14845, 14846; MetaNetX MNXR125801.
- 2,3-Dihydrodipicolinate + H+ + Nicotinamide adenine dinucleotide phosphate - reduced => Nicotinamide adenine dinucleotide phosphate + 2,3,4,5-Tetrahydrodipicolinate in the cytosol. Dihydrodipicolinate reductase (NADPH) (EC 1.3.1.26), encoded by k141_98_40. MetaNetX MNXR134418.
- H2O + Succinyl-CoA + 2,3,4,5-Tetrahydrodipicolinate => Coenzyme A + N-Succinyl-2-L-amino-6-oxoheptanedioate in the cytosol. Tetrahydrodipicolinate succinylase (EC 2.3.1.117), encoded by k141_5_26. Rhea 17325, 17326; KEGG R04365; MetaNetX MNXR104806.
- 2-Oxoglutarate + N-Succinyl-LL-2,6-diaminoheptanedioate <=> L-Glutamate + N-Succinyl-2-L-amino-6-oxoheptanedioate in the cytosol. Succinyldiaminopimelate transaminase (EC 2.6.1.17), encoded by k141_108_31 or k141_29_16 or k141_98_93 or k141_98_97. Rhea 11960, 11961; KEGG R04475; MetaNetX MNXR104301.
- ATP + L-Homoserine => ADP + H+ + O-Phospho-L-homoserine in the cytosol. Homoserine kinase (EC 2.7.1.39), encoded by k141_98_100. Rhea 13985, 13986; KEGG R01771; MetaNetX MNXR100737.
- H2O + O-Phospho-L-homoserine => Phosphate + L-Threonine in the cytosol. Threonine synthase (EC 4.2.3.1), encoded by k141_9_8. Rhea 10840, 10841; KEGG R01466; MetaNetX MNXR104846.
- L-Threonine => Acetaldehyde + Glycine in the cytosol. Threonine aldolase (EC 4.1.2.48, 4.1.2.5), encoded by k141_107_24. Rhea 19625, 19626; KEGG R00751; MetaNetX MNXR104833.
- H2O + N-Succinyl-LL-2,6-diaminoheptanedioate => LL-2,6-Diaminoheptanedioate + Succinate in the cytosol. Succinyl-diaminopimelate desuccinylase (EC 3.5.1.18), encoded by k141_55_16. Rhea 22608, 22609; KEGG R02734; MetaNetX MNXR104300.
- LL-2,6-Diaminoheptanedioate <=> Meso-2,6-Diaminoheptanedioate in the cytosol. Diaminopimelate epimerase (EC 5.1.1.7), no gene assigned. Rhea 15393, 15394; KEGG R02735; MetaNetX MNXR97143.
- Meso-2,6-Diaminoheptanedioate + H+ => CO2 + L-Lysine in the cytosol. Diaminopimelate decarboxylase (EC 4.1.1.20), encoded by k141_79_119. Rhea 15101, 15102; KEGG R00451; MetaNetX MNXR97141.
- L-Allo-threonine => Acetaldehyde + Glycine in the cytosol. L-allo-Threonine Aldolase, encoded by k141_107_24.

Genes: k141_74_38, k141_97_11, k141_39_34, k141_98_7, k141_98_99, k141_63_30, k141_79_119, k141_98_40, k141_97_10, k141_98_100, k141_55_16, k141_108_31, k141_29_16, k141_98_93, k141_98_97, k141_5_26, k141_107_24, k141_9_8

Subsystem: Threonine and Lysine Metabolism